One subsystem of AGORA2 Staphylococcus aureus subsp aureus JKD6159, a genome-scale metabolic model of Staphylococcus aureus subsp aureus JKD6159, version 2.01: 5 reactions and 6 genes.

1. 8-amino-7-oxononanoate synthase, EC 2.3.1.47
   L-alanine + proton + Pimeloyl-CoA <-> 8-Amino-7-oxononanoate + Carbon dioxide + Coenzyme A  (cytosol)
   MetaNetX MNXR733

2. adenosylmethionine-8-amino-7-oxononanoate transaminase, EC 2.6.1.62
   8-Amino-7-oxononanoate + S-Adenosyl-L-methionine <-> S-Adenosyl-4-methylthio-2-oxobutanoate + 7,8-Diaminononanoate  (cytosol)
   Genes: 869816.3.2447.peg
   MetaNetX MNXR700

3. dethiobiotin synthase, EC 6.3.3.3
   ATP + Carbon dioxide + 7,8-Diaminononanoate -> ADP + Dethiobiotin + 3 proton + hydrogenphosphate  (cytosol)
   Genes: 869816.3.2448.peg
   MetaNetX MNXR1455

4. Biotin synthase, EC 2.8.1.6
   S-Adenosyl-L-methionine + Dethiobiotin + Sulfur -> Biotin + 5-Deoxyadenosine + proton + L-methionine  (cytosol)
   Genes: 869816.3.2446.peg
   MetaNetX MNXR81823

5. biotin-carboxyl-carrier-protein:carbon-dioxide ligase (ADP-forming)
   Holocarboxylase (biotin covalent bound to Lys residue of apoC) + ATP + Bicarbonate -> ADP + Carboxybiotin-carboxyl-carrier protein + proton + hydrogenphosphate  (cytosol)
   Genes: SAA6159_RS07760 and SAA6159_RS07020 and SAA6159_RS07765 and unknown gene

Genes: 869816.3.2447.peg, SAA6159_RS07760, SAA6159_RS07020, SAA6159_RS07765, 869816.3.2446.peg, 869816.3.2448.peg

Subsystem: Biotin metabolism